One subsystem of cerevisiaeMod3accoa (notblank/Sacaromises-B-and-C), a genome-scale metabolic model of Saccharomyces cerevisiae S288C: 39 reactions and 28 genes.
The model file names no subsystems; reactions are grouped by the subsystem or pathway that their identifiers have in BiGG, VMH, KEGG or MetaCyc, so a group may be only a fragment of its pathway.

1. Adenosylmethionine decarboxylase, EC 4.1.1.50
   S-Adenosyl-L-methionine + H+ -> S-Adenosylmethioninamine + CO2  (cytosol)
   Genes: SPE2

2. Spermidine synthase, EC 2.5.1.16
   S-Adenosylmethioninamine + Putrescine -> 5-Methylthioadenosine + H+ + Spermidine  (cytosol)
   Genes: SPE3

3. 5  methylthioadenosine phosphorylase, EC 2.4.2.28
   5-Methylthioadenosine + Phosphate -> 5-Methylthio-5-deoxy-D-ribose 1-phosphate + Adenine  (cytosol)
   Genes: MEU1

4. 5-methylthioribose-1-phosphate isomerase, EC 5.3.1.23
   5-Methylthio-5-deoxy-D-ribose 1-phosphate <-> 5-Methylthio-5-deoxy-D-ribulose 1-phosphate  (cytosol)

5. 5-Methylthio-5-deoxy-D-ribulose 1-phosphate dehydratase, EC 4.2.1.109
   5-Methylthio-5-deoxy-D-ribulose 1-phosphate -> 2,3-diketo-5-methylthio-1-phosphopentane + H2O  (cytosol)

6. 2 3 diketo 5 methylthio 1 phosphopentane degradation reaction
   2,3-diketo-5-methylthio-1-phosphopentane + 3 H2O -> 2-keto-4-methylthiobutyrate + Formate + 6 H+ + Phosphate  (cytosol)
   Genes: ADI1 and UTR4

7. 2-keto-4-methylthiobutyrate transamination, EC 2.6.1.5, 2.6.1.57
   2-keto-4-methylthiobutyrate + L-Glutamate -> 2-Oxoglutarate + L-Methionine  (cytosol)

8. 4-aminobutyrate transaminase, EC 2.6.1.19
   4-Aminobutanoate + 2-Oxoglutarate -> L-Glutamate + Succinic semialdehyde  (cytosol)
   Genes: UGA1

9. Glutamate 5-kinase, EC 2.7.2.11
   ATP + L-Glutamate -> ADP + L-Glutamate 5-phosphate  (cytosol)
   Genes: PRO1

10. Glutamate-5-semialdehyde dehydrogenase, EC 1.2.1.41
   L-Glutamate 5-phosphate + H+ + NADPH -> L-Glutamate 5-semialdehyde + NADP+ + Phosphate  (cytosol)
   Genes: PRO2

11. L-glutamate 5-semialdehyde dehydratase (spontaneous)
   L-Glutamate 5-semialdehyde <-> 1-Pyrroline-5-carboxylate + H2O + H+  (cytosol)

12. Pyrroline-5-carboxylate reductase, EC 1.5.1.2
   1-Pyrroline-5-carboxylate + 2 H+ + NADPH -> NADP+ + L-Proline  (cytosol)
   Genes: PRO3

13. Glutamate 5 semialdehyde dehydrogenase, EC 1.2.1.41
   L-Glutamate 5-phosphate + H+ + NADH -> L-Glutamate 5-semialdehyde + NAD+ + Phosphate  (cytosol)
   Genes: PRO2

14. Succinate-semialdehyde dehydrogenase (NADP), EC 1.2.1.16, 1.2.1.79
   H2O + NADP+ + Succinic semialdehyde -> 2 H+ + NADPH + Succinate  (cytosol)
   Genes: UGA2

15. L erythro 4 Hydroxyglutamate2 oxoglutarate aminotransferase, EC 2.6.1.23
   2-Oxoglutarate + L erythro 4 Hydroxyglutamate -> 4 Hydroxy 2 oxoglutarate + L-Glutamate  (cytosol)
   Genes: AAT2

16. Ornithine transaminase, EC 2.6.1.13
   2-Oxoglutarate + Ornithine -> L-Glutamate 5-semialdehyde + L-Glutamate  (cytosol)
   Genes: CAR2

17. Deoxyhypusine synthase  cytosolicmitochondrial
   H2O [cytosol] + Ubiquinone 6 [mitochondria] + Spermidine [cytosol] -> 1 3 Diaminopropane [cytosol] + 4-Aminobutanal [cytosol] + Ubiquinol 6 [mitochondria]
   Genes: DYS1

18. Spermidine acetyltransferase, EC 2.3.1.57
   Acetyl-CoA + Spermidine -> N1-Acetylspermidine + CoA + H+  (cytosol)

19. Amidase, EC 3.5.1.4
   4 Guanidinobutanamide + H2O -> 4 Guanidinobutanoate + Ammonium  (cytosol)
   Genes: HER2 or AMD2

20. N acetylputrescine oxygen oxireductase  deaminating, EC 1.4.3.4
   N Acetylputrescine + H2O + O2 -> Hydrogen peroxide + N4 Acetylaminobutanal + Ammonium  (cytosol)

21. N4 AcetylaminobutanalNAD oxidoreductase, EC 1.2.1.3
   H2O + N4 Acetylaminobutanal + NAD+ -> 4 Acetamidobutanoate + 2 H+ + NADH  (cytosol)

22. Carbamoyl-phosphate synthase (glutamine-hydrolysing), EC 6.3.5.5
   2 ATP + L-Glutamine + H2O + Bicarbonate -> 2 ADP + Carbamoyl phosphate + L-Glutamate + 2 H+ + Phosphate  (cytosol)
   Genes: (CPA2 and CPA1) or URA2

23. Ornithine carbamoyltransferase, EC 2.1.3.3
   Carbamoyl phosphate + Ornithine -> L-Citrulline + H+ + Phosphate  (cytosol)
   Genes: ARG3

24. Argininosuccinate synthase, EC 6.3.4.5
   L-Aspartate + ATP + L-Citrulline <-> AMP + N(omega)-(L-Arginino)succinate + H+ + Diphosphate  (cytosol)
   Genes: ARG1

25. Argininosuccinate lyase, EC 4.3.2.1
   N(omega)-(L-Arginino)succinate <-> L-Arginine + Fumarate  (cytosol)
   Genes: ARG4

26. L erythro 4 Hydroxyglutamate2 oxoglutarate aminotransferase  peroxisomal, EC 2.6.1.23
   2-Oxoglutarate + L erythro 4 Hydroxyglutamate -> 4 Hydroxy 2 oxoglutarate + L-Glutamate  (peroxisome/glyoxysome)
   Genes: AAT2

27. L hydroxyproline reductase  NAD, EC 1.5.1.12, 1.5.1.2
   L 1 Pyrroline 3 hydroxy 5 carboxylate + 2 H+ + NADH -> Trans 4 Hydroxy L proline + NAD+  (cytosol)
   Genes: PRO3

28. L hydroxyproline reductase  NADP, EC 1.5.1.12, 1.5.1.2
   L 1 Pyrroline 3 hydroxy 5 carboxylate + 2 H+ + NADPH -> Trans 4 Hydroxy L proline + NADP+  (cytosol)
   Genes: PRO3

29. L hydroxyproline dehydrogenase  NAD   mitochondrial, EC 1.5.1.12, 1.5.1.2
   Trans 4 Hydroxy L proline + NAD+ -> L 1 Pyrroline 3 hydroxy 5 carboxylate + 2 H+ + NADH  (mitochondria)
   Genes: PUT2

30. L 1 pyrroline 3 hydroxy 5 carboxylate dehydrogenase, EC 1.2.1.88, 1.5.1, 1.5.1.12
   L 1 Pyrroline 3 hydroxy 5 carboxylate + 2 H2O + NAD+ -> L erythro 4 Hydroxyglutamate + H+ + NADH  (mitochondria)
   Genes: PUT2

31. L 4 hydroxyglutamate semialdehyde dehydrogenase  mitochondrial, EC 1.2.1, 1.2.1.88
   L 4 Hydroxyglutamate semialdehyde + H2O + NAD+ <-> L erythro 4 Hydroxyglutamate + 2 H+ + NADH  (mitochondria)
   Genes: PUT2

32. L erythro 4 Hydroxyglutamate2 oxoglutarate aminotransferase  mitochondrial, EC 2.6.1.23
   2-Oxoglutarate + L erythro 4 Hydroxyglutamate -> 4 Hydroxy 2 oxoglutarate + L-Glutamate  (mitochondria)
   Genes: AAT1

33. Acteylornithine transaminase  irreversible  mitochondrial, EC 2.6.1.11
   N-Acetyl-L-glutamate 5-semialdehyde + L-Glutamate -> N2-Acetyl-L-ornithine + 2-Oxoglutarate  (mitochondria)
   Genes: ARG8

34. Ornithine transacetylase  irreversible  mitochondrial, EC 2.3.1.35
   N2-Acetyl-L-ornithine + L-Glutamate -> N-Acetyl-L-glutamate + Ornithine  (mitochondria)
   Genes: ARG7

35. Acetylglutamate kinase  mitochondrial, EC 2.7.2.8
   N-Acetyl-L-glutamate + ATP -> N-Acetyl-L-glutamyl 5-phosphate + ADP  (mitochondria)
   Genes: ARG56

36. L 1 Pyrroline 3 hydroxy 5 carboxylate spontaneous conversion to L 4 Hydroxyglutamate semialdehyde  mitochondrial
   L 1 Pyrroline 3 hydroxy 5 carboxylate + H2O + H+ <-> L 4 Hydroxyglutamate semialdehyde  (mitochondria)

37. L hydroxyproline dehydrogenase  NADP   mitochondrial, EC 1.5.1.12, 1.5.1.2
   Trans 4 Hydroxy L proline + NADP+ -> L 1 Pyrroline 3 hydroxy 5 carboxylate + 2 H+ + NADPH  (mitochondria)
   Genes: PUT2

38. Ornithine Decarboxylase, EC 4.1.1.17
   H+ + Ornithine -> CO2 + Putrescine  (cytosol)
   Genes: SPE1

39. Proline oxidase  NAD   mitochondrial, EC 1.5.1.2, 1.5.99.8
   NAD+ + L-Proline -> 1-Pyrroline-5-carboxylate + 2 H+ + NADH  (mitochondria)
   Genes: PUT1

Subsystem: Arginine and proline metabolism